One subsystem of SRR9206222.asm1 (Gibbons-Lab/2021_microbiome_course_data), a genome-scale metabolic model of an organism or community that the file does not name: 33 reactions and 22 genes.
The model file names no subsystems; reactions are grouped by the subsystem or pathway that their identifiers have in BiGG, VMH, KEGG or MetaCyc, so a group may be only a fragment of its pathway.

- (S)-2-Acetolactate => 2-Oxo-3-hydroxyisovalerate in the cytosol. 2-Acetolactate methylmutase, encoded by k141_102_82.
- (R)-2,3-Dihydroxy-3-methylbutanoate + NADP+ <=> 2-Oxo-3-hydroxyisovalerate + H+ + NADPH in the cytosol. (R)-2,3-Dihydroxy-3-methylbutanoate:NADP+ oxidoreductase, encoded by k141_102_82.
- 2 methylbutyraldehyde + H2O + NAD+ <=> 2 methyl butanoic acid + 2 H+ + NADH in the cytosol. 2 methylbutanal dehydrogenase acid forming, no gene assigned.
- 2 methyl butanoic acid [cytosol] + H+ [cytosol] <=> 2 methyl butanoic acid [extracellular space] + H+ [extracellular space]. 2 methylbutanoic acid transport H symport, no gene assigned.
- (S)-2-Acetolactate + Thiamine diphosphate <=> Hydroxy ethyl Thiamin diphosphate + Pyruvate in the cytosol. Acetolactate synthase (EC 2.2.1.6), encoded by k141_102_79.
- O-Acetyl-L-serine + Reduced thioredoxin + Thiosulfate => Acetate + L-Cysteine + Sulfite + Oxidized thioredoxin + H+ in the cytosol. O3-Acetyl-L-serine acetate-lyase (adding hydrogen sulfide), encoded by k141_91_203.
- 2-Oxoglutarate + L-Cysteine => L-Glutamate + Mercaptopyruvate in the cytosol. Aspartate transaminase, encoded by k141_88_32.
- 4-Phospho-L-aspartate + NADPH + H+ <=> L-Aspartate 4-semialdehyde + NADP+ + Phosphate in the cytosol. Aspartate-semialdehyde dehydrogenase, encoded by k141_83_48.
- L-Aspartate 4-semialdehyde + H+ + NADPH + Putrescine => Carboxyspermidine + H2O + NADP+ in the cytosol. Carboxyspermidine dehydrogenase (EC 1.5.1.43), encoded by k141_54_223. Rhea 34111, 34112; KEGG R09079; MetaNetX MNXR96936.
- Carboxyspermidine + H+ => CO2 + Spermidine in the cytosol. Carboxynorspermidine decarboxylase (EC 4.1.1.96), encoded by k141_68_272. Rhea 34095, 34096; KEGG R09081; MetaNetX MNXR96935.
- 2 ATP + L-Glutamine + H2O + Bicarbonate => 2 ADP + Carbamoyl phosphate + L-Glutamate + 2 H+ + Phosphate in the cytosol. Carbamoyl-phosphate synthase (glutamine-hydrolysing), encoded by k141_32_74 and k141_32_75.
- O-Acetyl-L-serine + L-Homocysteine => Acetate + L-Cystathionine + H+ in the cytosol. Cystathionine gamma-lyase, encoded by k141_21_115.
- D-Erythrose 4-phosphate + H2O + Phosphoenolpyruvate => 2-Dehydro-3-deoxy-D-arabino-heptonate 7-phosphate + Phosphate in the cytosol. 3-deoxy-D-arabino-heptulosonate 7-phosphate synthetase, encoded by k141_21_86.
- Acetyl-CoA + 2-Oxoglutarate + H2O + 2 H+ => CoA + 2 Hydroxybutane 1 2 4 tricarboxylate C7H7O7 in the cytosol. Homocitrate synthase, encoded by k141_55_25 or k141_55_28. MetaNetX MNXR100572.
- 3-Carboxy-2-hydroxy-4-methylpentanoate + NAD+ => (2S)-2-isopropyl-3-oxosuccinate + H+ + NADH in the cytosol. 3-isopropylmalate dehydrogenase, encoded by k141_55_24.
- (2S)-2-isopropyl-3-oxosuccinate + H+ => 4-Methyl-2-oxopentanoate + CO2 in the cytosol. (2S)-2-isopropyl-3-oxosuccinate decarboxylation (spontaneous), no gene assigned.
- L-Arogenate + Oxaloacetate <=> L-Aspartate + Prephenate + H+ in the cytosol. L-Aspartate 2-oxoglutarate aminotransferase, encoded by k141_32_65.
- L-Aspartate + ATP + L-Citrulline => AMP + N(omega)-(L-Arginino)succinate + Diphosphate + H+ in the cytosol. Argininosuccinate synthase, reversible, encoded by k141_83_160.
- LL-2,6-Diaminoheptanedioate + 2-Oxoglutarate => L-Glutamate + H2O + H+ + 2,3,4,5-Tetrahydrodipicolinate in the cytosol. LL-diaminopimelate aminotransferase (EC 2.6.1.83), encoded by k141_32_65. Rhea 23988, 23989; KEGG R07613; MetaNetX MNXR97144.
- L-Histidinol + NAD+ => H+ + L-Histidinal + NADH in the cytosol. L-Histidinol NAD oxidoreductase, encoded by k141_54_7.
- H2O + L-Histidinal + NAD+ => 2 H+ + L-Histidine + NADH in the cytosol. L-Histidinal NAD oxidoreductase, encoded by k141_54_7.
- H2O + 1-(5-Phosphoribosyl)-ATP => Diphosphate + 1-(5-Phosphoribosyl)-AMP + H+ in the cytosol. Phosphoribosyl-ATP pyrophosphatase, encoded by k141_29_68.
- NADP+ + L-Proline => 1-Pyrroline-5-carboxylate + 2 H+ + NADPH in the cytosol. Proline oxidase (L-proline, NADP) (EC 1.5.1.2), encoded by k141_91_216. Rhea 14109, 14110; KEGG R01251; MetaNetX MNXR102302.
- 2-Methylbutanoyl-CoA + Phosphate => 2 methylbutanoyl p + CoA in the cytosol. 2 oxobutanoyl coa phosphotransacetylation, encoded by k141_83_82.
- 2 methylbutanoyl p + ADP => 2 methyl butanoic acid + ATP in the cytosol. 2 methylbutanoyl p acyl kinase, encoded by k141_83_83.
- Isovaleryl-CoA + Phosphate => CoA + Isovaleryl phosphate in the cytosol. Isovaleryl coa phosphotransacetylation, encoded by k141_83_82.
- ADP + Isovaleryl phosphate => 3 methylbutanoic acid + ATP in the cytosol. Isovaleryl p acyl kinase, encoded by k141_83_83.
- Isobutyryl-CoA + Phosphate => CoA + Isobutyryl phosphate in the cytosol. Isobutyryl phosphotransacetylase, encoded by k141_83_82.
- ADP + Isobutyryl phosphate => 2 methylpropanoic acid + ATP in the cytosol. Isobutyryl p acyl kinase, encoded by k141_83_83.
- 2 methylpropanoic acid [cytosol] + H+ [cytosol] <=> 2 methylpropanoic acid [extracellular space] + H+ [extracellular space]. 2 methylpropanoic acid transport H symport, no gene assigned.
- L-Glutamate 5-semialdehyde + H2O + NAD+ => L-Glutamate + 2 H+ + NADH in the cytosol. PUTA3 (EC 1.2.1.88, 1.5.1.12), encoded by k141_91_216. Rhea 30235, 30236; KEGG R00245; MetaNetX MNXR103352.
- ATP + Shikimate => ADP + Shikimate 5-phosphate + H+ in the cytosol. Shikimate kinase, encoded by k141_91_471.
- L-Homoserine + O-Phospho-L-serine => O-Phospho-L-homoserine + L-Serine in the cytosol. Phosphoserine:homoserine phosphotransferase, no gene assigned. MetaNetX MNXR104599.

Subsystem: Amino Acid Metabolism